Riboflavin metabolism in an organism or community that the file does not name
Subsystem of SRR9206218.asm1 (Gibbons-Lab/2021_microbiome_course_data), a genome-scale metabolic model of an organism or community that the file does not name. It holds 3 reactions and 4 genes.
The model file names no subsystems; reactions are grouped by the subsystem or pathway that their identifiers have in BiGG, VMH, KEGG or MetaCyc, so a group may be only a fragment of its pathway.

1. Acid phosphatase (FMN) (ACP1_FMN), EC 3.1.3.102, 3.1.3.2
   FMN C17H19N4O9P + H2O → Phosphate + Riboflavin C17H20N4O6  (cytosol)
   Genes: k141_1042_29 or k141_388_25 or k141_49_7

2. GTP cyclohydrolase II (GTPCII)
   GTP + 3 H2O → 2 5 Diamino 6 hydroxy 4 5 phosphoribosylamino pyrimidine + Formate + 2 H+ + Diphosphate  (cytosol)
   Genes: k141_1254_28

3. Diaminohydroxyphosphoribosylaminopyrimidine deaminase (DHPPDA)
   2 5 Diamino 6 hydroxy 4 5 phosphoribosylamino pyrimidine + H2O + H+ → 5-Amino-6-(5'-phosphoribosylamino)uracil + Ammonium  (cytosol)